ModelinRefCondition_dhf_c (bgoli/cbmpy-dev): Nitrogen metabolism
Organism: an organism or community that the file does not name
5 reactions.
The model file names no subsystems; reactions are grouped by the subsystem or pathway that their identifiers have in BiGG, VMH, KEGG or MetaCyc, so a group may be only a fragment of its pathway.

1. ferredoxin-nitrate reductase, EC 1.7.7.2
   2 H+ + 2 Reduced ferredoxin + Nitrate → H2O + 2 Oxidized ferredoxin + Nitric acid  (cytosol)

2. Ferredoxin-Nitrite Reductase, EC 1.7.7.1
   8 H+ + 6 Reduced ferredoxin + Nitric acid → 2 H2O + Ammonium + 6 Oxidized ferredoxin  (cytosol)

3. Cyanate aminohydrolase, EC 4.2.1.104
   3 H+ + Bicarbonate + Cyanate → 2 CO2 + Ammonium  (cytosol)

4. L-glutamate_ferredoxin oxidoreductase, EC 1.4.7.1
   2 H+ + 2-Oxoglutarate + L-Glutamine + 2 Reduced ferredoxin → 2 L-Glutamate + 2 Oxidized ferredoxin  (cytosol)

5. glycine cleavage system, cytosol, EC 1.4.4.2, 1.8.1.4, 2.1.2.10
   NADH + CO2 + Ammonium + 5,10-Methylenetetrahydrofolate → NAD+ + 5,6,7,8-Tetrahydrofolate + Glycine  (cytosol)